One subsystem of no_parentheses (marichards/methanococcus), a genome-scale metabolic model of an organism or community that the file does not name: 6 reactions and 6 genes.

reaction | equation | compartment | EC | gene rule | PMID
Sedoheptulose-7-phosphate:D-glyceraldehyde-3-phosphate | Sedoheptulose7-phosphate + Glyceraldehyde3-phosphate <-> D-Xylulose5-phosphate + ribose-5-phosphate | cytoplasm | 2.2.1.1 | mmp1113 or mmp1115 | -
D-Ribulose-5-phosphate 3-epimerase | D-Ribulose5-phosphate <-> D-Xylulose5-phosphate | cytoplasm | 5.1.3.1 | mmp1114 | -
D-Fructose 6-phosphate:D-glyceraldehyde-3-phosphate glycolaldehyde | D-fructose-6-phosphate + Glyceraldehyde3-phosphate <-> D-Xylulose5-phosphate + D-Erythrose4-phosphate | cytoplasm | 2.2.1.1 | mmp1113 or mmp1115 | -
Sedoheptulose-7-phosphate:D-glyceraldehyde-3-phosphate | Sedoheptulose7-phosphate + Glyceraldehyde3-phosphate <-> D-fructose-6-phosphate + D-Erythrose4-phosphate | cytoplasm | 2.2.1.2 | mmp1308 | -
ATP:D-ribose-5-phosphate pyrophosphotransferase | ATP + ribose-5-phosphate <-> AMP + PRPP | cytoplasm | 2.7.6.1 | mmp0410 | -
D-Ribose-5-phosphate ketol-isomerase | ribose-5-phosphate <-> D-Ribulose5-phosphate | cytoplasm | 5.3.1.6 | mmp1189 | -

Subsystem: Pentose Phosphate Pathway